L_lactis_NZ9000 (DriesClose/Validation-PaRMMoSaHN): adipate biosynthesis
Organism: an organism or community that the file does not name
4 reactions and 2 genes.

1. Succinate:CoA ligase (ADP-forming) (rxn00285_c0), EC 6.2.1.5
   ATP + CoA + Succinate ⇌ Phosphate + ADP + Succinyl-CoA  (cytosol)
   KEGG R00405; MetaNetX MNXR104635

2. Succinyl-CoA:acetyl-CoA C-acyltransferase (rxn00598_c0), EC 2.3.1.9, 2.3.1.16
   CoA + 3-Oxoadipyl-CoA → Acetyl-CoA + Succinyl-CoA  (cytosol)
   Genes: KDHFCO_04870
   KEGG R00829; MetaNetX MNXR94967

3. Itaconate:CoA ligase (ADP-forming) (rxn01731_c0), EC 6.2.1.5
   H+ + ATP + CoA + Itaconate ⇌ Phosphate + ADP + Itaconyl-CoA  (cytosol)
   KEGG R02404; MetaNetX MNXR100884

4. 3-Hydroxy-2-methylpropanoate:NAD+ oxidoreductase (rxn15510_c0), EC 1.1.1.31
   NAD + (2R)-3-hydroxy-2-methylpropanoate ⇌ H+ + NADH + (2S)-2-methyl-3-oxopropanoate  (cytosol)
   Genes: KDHFCO_12975

Genes: KDHFCO_04870, KDHFCO_12975